Allomuricauda_algicola (AuReMe/HoloInteract): photorespiration
Organism: Flagellimonas algicola
3 reactions and 4 genes.

1. glycerate kinase
   D-glycerate + ATP → H+ + 3-phospho-D-glycerate + ADP  (cytosol)
   Genes: FGG15_RS11150

2. serine hydroxymethyltransferase
   L-serine + a tetrahydrofolate ⇌ glycine + a 5,10-methylenetetrahydrofolate + H2O  (cytosol)
   Genes: FGG15_RS04365

3. glycine cleavage system aminomethyltransferase GcvT
   glycine + a tetrahydrofolate + NAD+ ⇌ a 5,10-methylenetetrahydrofolate + ammonium + CO2 + NADH  (cytosol)
   Genes: (FGG15_RS00605) or (FGG15_RS09100)

Genes: FGG15_RS00605, FGG15_RS09100, FGG15_RS11150, FGG15_RS04365